KBase model GCF_000196815.1: Transport, Inner Membrane
Organism: Nitrospira defluvii
8 reactions and 11 genes.
The model file names no subsystems; reactions are grouped by the subsystem or pathway that their identifiers have in BiGG, VMH, KEGG or MetaCyc, so a group may be only a fragment of its pathway.

reaction | equation | compartment | EC | gene rule | PMID
Cob(1)alamin transport via ABC system | H2O [cytosol] + ATP [cytosol] + Cbl [extracellular space] => ADP [cytosol] + Phosphate [cytosol] + H+ [cytosol] + Cbl [cytosol] | several | 3.6.3.33 | NIDE_RS12265 and NIDE_RS12260 | -
spermidine transport via ABC system | H2O [cytosol] + ATP [cytosol] + Spermidine [extracellular space] => ADP [cytosol] + Phosphate [cytosol] + H+ [cytosol] + Spermidine [cytosol] | several | 3.6.3.31 | NIDE_RS08255 and NIDE_RS08265 and NIDE_RS08270 and NIDE_RS08260 | -
putrescine transport via ABC system | H2O [cytosol] + ATP [cytosol] + Putrescine [extracellular space] => ADP [cytosol] + Phosphate [cytosol] + H+ [cytosol] + Putrescine [cytosol] | several | 3.6.3.31 | NIDE_RS08255 and NIDE_RS08265 and NIDE_RS08270 and NIDE_RS08260 | -
ATP phosphohydrolase (disaccharide-importing) | H2O [cytosol] + ATP [cytosol] + Amylotriose [extracellular space] => ADP [cytosol] + Phosphate [cytosol] + H+ [cytosol] + Amylotriose [cytosol] | several | 3.6.3.18 | NIDE_RS15540 and NIDE_RS15545 and NIDE_RS15550 | -
Maltose-ABC transport | H2O [cytosol] + ATP [cytosol] + Maltose [extracellular space] => ADP [cytosol] + Phosphate [cytosol] + H+ [cytosol] + Maltose [cytosol] | several | 3.6.3.18, 3.6.3.19, 3.A.1.1.- | NIDE_RS15540 and NIDE_RS15545 and NIDE_RS15550 | -
formate transport in via proton symport | Formate [extracellular space] + H+ [extracellular space] <=> Formate [cytosol] + H+ [cytosol] | several | - | NIDE_RS06320 and NIDE_RS08855 | -
maltohexaose transport via ABC system | H2O [cytosol] + ATP [cytosol] + Maltohexaose [extracellular space] => ADP [cytosol] + Phosphate [cytosol] + H+ [cytosol] + Maltohexaose [cytosol] | several | - | NIDE_RS15545 or NIDE_RS15550 or NIDE_RS15540 | -
manganese transport in via proton symport | Mn2+ [extracellular space] + H+ [extracellular space] => Mn2+ [cytosol] + H+ [cytosol] | several | 2.A.55.-.- | - | -

Genes: NIDE_RS12265, NIDE_RS12260, NIDE_RS08255, NIDE_RS08265, NIDE_RS08270, NIDE_RS08260, NIDE_RS15540, NIDE_RS15545, NIDE_RS15550, NIDE_RS06320, NIDE_RS08855